EMBL GEMs Klebsiella pneumoniae subsp pneumoniae HS11286: Reactions with no subsystem
Organism: Klebsiella pneumoniae subsp pneumoniae HS11286
14 reactions and 17 genes.

reaction | equation | compartment | EC | gene rule | PMID
ALCD3: Alcohol dehydrogenase (propanol) | NAD+ + 1-Propanol <-> H+ + NADH + Propanal | cytosol | 1.1.1.202 | YP_005224358.1 or YP_005226858.1 | -
FLDR: Flavodoxin reductase (NADPH) | H+ + NADPH + Flavodoxin (oxidized) - obsolete -> NADP+ + Flavodoxin (reduced) - obsolete | cytosol | 1.19.1.1, 1.19.1. | (YP_005224745.1 and YP_005229338.1) or (YP_005225839.1 and YP_005229468.1) or (YP_005228691.1 and YP_005229468.1) or (YP_005228694.1 and YP_005229338.1) | -
GRXR: Glutaredoxin reductase | Glutaredoxin (oxidized) + 2 Reduced glutathione -> Glutaredoxin (reduced) + Oxidized glutathione | cytosol | 1.8.4.2 | YP_005220831.1 or YP_005226056.1 or YP_005227273.1 or YP_005229414.1 | -
SCYSSL_1: SCYSSL | 2 Reduced glutathione + S-Sulfo-L-cysteine <-> L-Cysteine + Oxidized glutathione + H+ + Sulfite | cytosol | - | - | -
Growth: Biomass reaction | 0.000215957 10-Formyltetrahydrofolate + 0.497466 L-Alanine + 0.000215957 S-Adenosyl-L-methionine + 0.286451 L-Arginine + 0.233442 L-Asparagine + 0.233442 L-Aspartate + 52.4155 ATP + 0.00504062 Calcium + 0.00504062 Chloride + 0.000557809 CoA + 9.68419e-05 Co2+ + 0.129292 CTP + 0.000686609 Cu2+ + 0.0886878 L-Cysteine + 0.0253397 DATP + 0.0261638 DCTP + 0.0261638 DGTP + 0.0253397 DTTP + 0.000215957 FAD + 0.00650293 Fe2+ + 0.00756142 Fe3+ + 0.254849 L-Glutamine + 0.254849 L-Glutamate + 0.59329 Glycine + 0.208303 GTP + 47.0666 H2O + 0.0917461 L-Histidine + 0.281354 L-Isoleucine + 0.189029 Potassium + 0.436303 L-Leucine + 0.332324 L-Lysine + 0.148832 L-Methionine + 0.00840103 Magnesium + 0.000215957 5,10-Methylenetetrahydrofolate + 0.000669178 Mn2+ + 9.68419e-05 Menaquinol 8 + 0.00177318 NAD+ + 0.000432883 NADP+ + 0.179414 L-Phenylalanine + 0.214074 L-Proline + 0.000215957 Pyridoxal 5'-phosphate + 0.000215957 Riboflavin + 0.208977 L-Serine + 0.004201 Sulfate + 0.000215957 5,6,7,8-Tetrahydrofolate + 0.000215957 Thiamine diphosphate + 0.245675 L-Threonine + 0.0550478 L-Tryptophan + 0.133541 L-Tyrosine + 0.0968419 Undecaprenyl-diphospho-N-acetylmuramoyl-(N-acetylglucosamine)-L-ala-D-glu-meso-2,6-diaminopimeloyl-D-ala-D-ala + 0.139553 UTP + 0.409798 L-Valine + 0.000330231 Zinc -> 52.2462 ADP + 52.2462 H+ + 52.242 Phosphate + 0.749462 Diphosphate | cytosol | - | - | -
KARA1i: Acetohydroxy acid isomeroreductase | (S)-2-Acetolactate + H+ + NADPH -> (R)-2,3-Dihydroxy-3-methylbutanoate + NADP+ | cytosol | 1.1.1.86 | YP_005224420.1 | -
KAT2: 3-ketoacyl-CoA thiolase | 3-Oxohexanoyl-CoA + CoA -> Acetyl-CoA + Butanoyl-CoA | cytosol | 2.3.1.9 | YP_005224485.1 or YP_005228093.1 | -
KAT3: 3-ketoacyl-CoA thiolase | 3-Oxooctanoyl-CoA + CoA -> Acetyl-CoA + Hexanoyl-CoA (n-C6:0CoA) | cytosol | 2.3.1.9 | YP_005224485.1 or YP_005228093.1 | -
KAT4: 3-ketoacyl-CoA thiolase | 3-Oxodecanoyl-CoA + CoA -> Acetyl-CoA + Octanoyl-CoA (n-C8:0CoA) | cytosol | 2.3.1.9 | YP_005224485.1 or YP_005228093.1 | -
KAT5: 3-ketoacyl-CoA thiolase | 3-Oxododecanoyl-CoA + CoA -> Acetyl-CoA + Decanoyl-CoA (n-C10:0CoA) | cytosol | 2.3.1.9 | YP_005224485.1 or YP_005228093.1 | -
KAT6: 3-ketoacyl-CoA thiolase | 3-Oxotetradecanoyl-CoA + CoA -> Acetyl-CoA + Dodecanoyl-CoA (n-C12:0CoA) | cytosol | 2.3.1.9 | YP_005224485.1 or YP_005228093.1 | -
KAT7: 3-ketoacyl-CoA thiolase | 3-Oxohexadecanoyl-CoA + CoA -> Acetyl-CoA + Tetradecanoyl-CoA (n-C14:0CoA) | cytosol | 2.3.1.9 | YP_005224485.1 or YP_005228093.1 | -
PPTHpp: Phosphonate hydrogenase (periplasm) | H2O + Phosphonate -> H2 + Phosphate | periplasm | - | YP_005225365.1 | -
XYLI2i: Xylose isomerase | D-Fructose -> D-Glucose | cytosol | 5.3.1.5 | YP_005229388.1 | -